ABC transporters - Nitratidesulfovibrio vulgaris RCH1
KEGG pathway dvg02010
Organism: Nitratidesulfovibrio vulgaris RCH1 (Prokaryotes > Bacteria > Thermodesulfobacteriota > Nitratidesulfovibrio)
Derived from the reference map by orthology, which does not show that the pathway is active here.
Class: Environmental Information Processing > Membrane transport

The ATP-binding cassette (ABC) transporters form one of the largest known protein families, and are widespread in bacteria, archaea, and eukaryotes. They couple ATP hydrolysis to active transport of a wide variety of substrates such as ions, sugars, lipids, sterols, peptides, proteins, and drugs. The structure of a prokaryotic ABC transporter usually consists of three components; typically two integral membrane proteins each having six transmembrane segments, two peripheral proteins that bind and hydrolyze ATP, and a periplasmic (or lipoprotein) substrate-binding protein. Many of the genes for the three components form operons as in fact observed in many bacterial and archaeal genomes. On the other hand, in a typical eukaryotic ABC transporter, the membrane spanning protein and the ATP-binding protein are fused, forming a multi-domain protein with the membrane-spanning domain (MSD) and the nucleotide-binding domain (NBD).

## Interactions and regulation (reference wiring, genes placed by orthology)
* Orthophosphate is linked to the complex of Deval_2455 [pstB]/Deval_1002 [pstB] + Deval_2286 [pstA]/Deval_2456 [pstA] + Deval_2285 [pstC]/Deval_2457 [pstC] + Deval_2284 [pstS]/Deval_2458 [pstS] (relation type not given).
* Tungstate is linked to the complex of Deval_0688 [tupC] + Deval_0687 [tupB] + Deval_0904 [tupA]/Deval_0686 [tupA] (relation type not given).
* L-Glutamine is linked to the complex of Deval_0132 [glnQ] + Deval_0133 [glnP] + Deval_0134 [glnH] (relation type not given).
* Orthophosphoric monoester is linked to the complex of Deval_1374 [phnC] + Deval_1375 [phnE]/Deval_1376 [phnE] + Deval_1373 [phnD] (relation type not given).
* Lipopolysaccharide is linked to the complex of Deval_3170 [wzt] + Deval_3171 [wzm] (relation type not given).
* Spermidine/Putrescine is linked to the complex of Deval_0125 [potA] + Deval_0124 [potB] + Deval_0123 [potC] + Deval_0122 [potD] (relation type not given).
* Molybdate is linked to the complex of Deval_2296 [modF] + Deval_0203 [modC] + Deval_0204 [modB] + Deval_0201 [modA] (relation type not given).
* Lipoprotein is linked to the complex of Deval_2197 [lolD] + Deval_2198 [lolC_E_F] (relation type not given).
* Lipopolysaccharide is linked to the complex of Deval_1665 [lptB] + Deval_1629 [lptG] + Deval_1630 [lptF] (relation type not given).
* Heme is linked to the complex of Deval_0968 [ccmA] + Deval_0967 [ccmB] + Deval_0966 [ccmC] (relation type not given).
* Betaine/Choline/L-Proline is linked to the complex of Deval_2133 [proV] + Deval_2132 [proW] + Deval_2131 [proX] (relation type not given).
* L-Valine/L-Leucine/L-Isoleucine is linked to the complex of Deval_0506 [livF]/Deval_0659 [livF]/Deval_2531 [livF] + Deval_0658 [livG]/Deval_2532 [livG]/Deval_0505 [livG] + Deval_0504 [livM]/Deval_0657 [livM]/Deval_2533 [livM] + Deval_0656 [livH]/Deval_2534 [livH]/Deval_0503 [livH] + Deval_0655 [livK] group (Deval_0655 [livK], Deval_0679 [livK], Deval_2535 [livK], Deval_0502 [livK], Deval_0534 [livK]) (relation type not given).
* Phospholipid is linked to the complex of Deval_0561 [mlaF]/Deval_1147 [mlaF] + Deval_0562 [mlaE]/Deval_1148 [mlaE] + Deval_1145 [mlaC] + Deval_1146 [mlaD]/Deval_0560 [mlaD] (relation type not given).
* Adenosine/Inosine/Uridine is linked to the complex of Deval_0985 [bmpA] + Deval_0987 [nupC] + Deval_0988 [nupA] + Deval_0986 [nupB] (relation type not given).
* Zinc cation is linked to the complex of Deval_1237 [znuC] + Deval_1236 [znuB] + Deval_0129 [znuA]/Deval_1238 [znuA] (relation type not given).
* Cobalt ion is linked to the complex of Deval_0975 [cbiQ] + Deval_0976 [cbiM] + Deval_0974 [cbiO] (relation type not given).
* Nickel is linked to the complex of Deval_0975 [cbiQ] + Deval_0976 [cbiM] + Deval_0974 [cbiO] + Deval_0878 [cbiK]/Deval_2559 [cbiK] (relation type not given).
* Biotin is linked to the complex of Deval_2687 [bioN] + Deval_2668 [bioM] + Deval_2669 [bioY] (relation type not given).
* Biotin is linked to Deval_2669 [bioY] (relation type not given).
* sn-Glycerol 3-phosphate is linked to the complex of Deval_2918 [ugpC] + Deval_2921 [ugpE] + Deval_2920 [ugpA] + Deval_2919 [ugpB] (relation type not given).

## Genes
* Deval_0904: putative ABC transporter substrate binding protein precursor [K05772]
* Deval_0686: extracellular solute-binding protein family 1 [K05772]
* Deval_0687: binding-protein-dependent transport systems inner membrane component [K05773]
* Deval_0688: ABC transporter related protein [K06857; EC 7.3.2.6]
* Deval_0201: molybdenum ABC transporter, periplasmic molybdate-binding protein [K02020]
* Deval_0204: molybdate ABC transporter, inner membrane subunit [K02018]
* Deval_0203: ABC transporter related protein [K02017; EC 7.3.2.5]
* Deval_2296: ABC transporter related protein [K05776]
* Deval_0122: extracellular solute-binding protein family 1 [K11069]
* Deval_0123: binding-protein-dependent transport systems inner membrane component [K11070]
* Deval_0124: binding-protein-dependent transport systems inner membrane component [K11071]
* Deval_0125: spermidine/putrescine ABC transporter ATPase subunit [K11072; EC 7.6.2.11]
* Deval_2131: Substrate-binding region of ABC-type glycine betaine transport system [K02002]
* Deval_2132: binding-protein-dependent transport systems inner membrane component [K02001]
* Deval_2133: glycine betaine/L-proline ABC transporter, ATPase subunit [K02000; EC 7.6.2.9]
* Deval_1145: toluene tolerance family protein [K07323]
* Deval_1146: Mammalian cell entry related domain protein [K02067]
* Deval_0560: Mammalian cell entry related domain protein [K02067]
* Deval_0562: protein of unknown function DUF140 [K02066]
* Deval_1148: protein of unknown function DUF140 [K02066]
* Deval_0561: ABC transporter related protein [K02065]
* Deval_1147: ABC transporter related protein [K02065]
* Deval_0985: basic membrane lipoprotein [K07335]
* Deval_0986: inner-membrane translocator [K23535]
* Deval_0987: inner-membrane translocator [K23536]
* Deval_0988: ABC transporter related protein [K23537]
* Deval_2919: extracellular solute-binding protein family 1 [K05813]
* Deval_2920: binding-protein-dependent transport systems inner membrane component [K05814]
* Deval_2921: binding-protein-dependent transport systems inner membrane component [K05815]
* Deval_2918: ABC transporter related protein [K05816; EC 7.6.2.10]
* Deval_2284: phosphate binding protein [K02040]
* Deval_2458: phosphate binding protein [K02040]
* Deval_2285: phosphate ABC transporter, inner membrane subunit PstC [K02037]
* Deval_2457: binding-protein-dependent transport systems inner membrane component [K02037]
* Deval_2286: phosphate ABC transporter, inner membrane subunit PstA [K02038]
* Deval_2456: binding-protein-dependent transport systems inner membrane component [K02038]
* Deval_2455: ABC transporter related protein [K02036; EC 7.3.2.1]
* Deval_1002: phosphate ABC transporter, ATPase subunit [K02036; EC 7.3.2.1]
* Deval_1373: phosphonate ABC transporter, periplasmic phosphonate-binding protein [K02044]
* Deval_1375: phosphonate ABC transporter, inner membrane subunit [K02042]
* Deval_1376: phosphonate ABC transporter, inner membrane subunit [K02042]
* Deval_1374: phosphonate ABC transporter, ATPase subunit [K02041; EC 7.3.2.2]
* Deval_0134: extracellular solute-binding protein family 3 [K10036]
* Deval_0133: polar amino acid ABC transporter, inner membrane subunit [K10037]
* Deval_0132: ABC transporter related protein [K10038; EC 7.4.2.1]
* Deval_0655: Extracellular ligand-binding receptor [K01999]
* Deval_0679: Extracellular ligand-binding receptor [K01999]
* Deval_2535: Extracellular ligand-binding receptor [K01999]
* Deval_0502: Extracellular ligand-binding receptor [K01999]
* Deval_0534: Extracellular ligand-binding receptor [K01999]
* Deval_0656: inner-membrane translocator [K01997]
* Deval_2534: inner-membrane translocator [K01997]
* Deval_0503: inner-membrane translocator [K01997]
* Deval_0504: inner-membrane translocator [K01998]
* Deval_0657: inner-membrane translocator [K01998]
* Deval_2533: inner-membrane translocator [K01998]
* Deval_0658: ABC transporter related protein [K01995]
* Deval_2532: ABC transporter related protein [K01995]
* Deval_0505: ABC transporter related protein [K01995]
* Deval_0506: ABC transporter related protein [K01996]
* Deval_0659: ABC transporter related protein [K01996]
* Deval_2531: ABC transporter related protein [K01996]
* Deval_2206: extracellular solute-binding protein family 5 [K13893]
* Deval_2207: binding-protein-dependent transport systems inner membrane component [K13894]
* Deval_2208: binding-protein-dependent transport systems inner membrane component [K13895]
* Deval_2209: ABC transporter related protein [K13896]
* Deval_0129: periplasmic solute binding protein [K09815]
* Deval_1238: periplasmic solute binding protein [K09815]
* Deval_1236: ABC-3 protein [K09816]
* Deval_1237: ABC transporter related protein [K09817; EC 7.2.2.20]
* Deval_0976: cobalamin (vitamin B12) biosynthesis CbiM protein [K02007]
* Deval_0975: cobalt ABC transporter, inner membrane subunit CbiQ [K02008]
* Deval_0974: ABC transporter related protein [K02006]
* Deval_0878: Nickel transport complex, NikM subunit, transmembrane [K10094]
* Deval_2559: Nickel transport complex, NikM subunit, transmembrane [K10094]
* Deval_0990: hypothetical protein [K16915]
* Deval_0877: hypothetical protein [K16915]
* Deval_2669: BioY protein [K03523]
* Deval_2687: hypothetical protein [K16783]
* Deval_2668: ABC transporter related protein [K16784; EC 7.6.2.-]
* Deval_3171: ABC-2 type transporter [K09690]
* Deval_3170: ABC transporter related protein [K09691; EC 7.5.2.14]
* Deval_2198: lipoprotein releasing system, transmembrane protein, LolC/E family [K09808]
* Deval_2197: ABC transporter related protein [K09810; EC 7.6.2.-]
* Deval_0966: cytochrome c assembly protein [K02195]
* Deval_0967: cytochrome c-type biogenesis protein CcmB [K02194]
* Deval_0968: ABC transporter related protein [K02193; EC 7.6.2.5]
* Deval_1630: permease YjgP/YjgQ family protein [K07091]
* Deval_1629: permease YjgP/YjgQ family protein [K11720]
* Deval_1665: ABC transporter related protein [K06861; EC 7.5.2.5]
* Deval_0015: protein of unknown function DUF214 [K09811]
* Deval_0016: cell division ATP-binding protein FtsE [K09812]
* Deval_1621: ABC transporter related protein [K11085; EC 7.5.2.6]
* Deval_0937: type I secretion system ATPase [K12541]
